Path2Models BMID000000142237: Pentose and glucuronate interconversions
Organism: Tetrapisispora phaffii (strain ATCC 24235 / CBS 4417 / NBRC 1672 / NRRL Y-8282 / UCD 70-5)
4 reactions and 4 genes.
The model assigns no subsystems; reactions are grouped by the KEGG pathway of their KEGG reaction, so a group may be only a fragment of its pathway. Arrows are two-way because the pipeline did not curate directions.

- D-xylulose 5-phosphate(2-) <=> D-ribulose 5-phosphate(2-) in the intracellular. D-Ribulose-5-phosphate 3-epimerase (EC 5.1.3.1), encoded by RPE1. KEGG R01529.
- H(+) + D-xylulose 5-phosphate(2-) + ADP <=> ATP + D-Xylulose in the intracellular. ATP:D-xylulose 5-phosphotransferase (EC 2.7.1.17), encoded by XKS1. KEGG R01639.
- H(+) + diphosphate(3-) + UDP-D-glucose(2-) <=> H(+) + UTP (3-) + alpha-D-glucose 1-phosphate(2-) in the intracellular. UTP:alpha-D-glucose-1-phosphate uridylyltransferase (EC 2.7.7.9), encoded by TPHA0C04270. KEGG R00289.
- H2O + NADP(+) + 2,5-dioxopentanoate <=> 2 H(+) + 2-oxoglutarate + NADPH in the intracellular. 2,5-dioxopentanoate:NADP+ 5-oxidoreductase (EC 1.2.1.-, 1.2.1.26, 1.2.1.3), encoded by ALD4. KEGG R00264.

Genes: RPE1, XKS1, TPHA0C04270, ALD4